Cardiolipin Biosynthesis CL(16:1(9Z)/16:0/16:1(9Z)/18:1(11Z)) (SMP0092963, PW093984)

Organism: Rattus norvegicus
Category: Metabolic

Description:
Cardiolipin (CL) is an important component of the inner mitochondrial membrane where it constitutes about 20% of the total lipid composition. It is essential for the optimal function of numerous enzymes that are involved in mitochondrial energy metabolism (Wikipedia). Cardiolipin biosynthesis occurs mainly in the mitochondria, but there also exists an alternative synthesis route for CDP-diacylglycerol that takes place in the endoplasmic reticulum. This second route may supplement this pathway. All membrane-localized enzymes are coloured dark green in the image. First, dihydroxyacetone phosphate (or glycerone phosphate) from glycolysis is used by the cytosolic enzyme glycerol-3-phosphate dehydrogenase [NAD(+)] to synthesize sn-glycerol 3-phosphate. Second, the mitochondrial outer membrane enzyme glycerol-3-phosphate acyltransferase esterifies an acyl-group to the sn-1 position of sn-glycerol 3-phosphate to form 1-acyl-sn-glycerol 3-phosphate (lysophosphatidic acid or LPA). Third, the enzyme 1-acyl-sn-glycerol-3-phosphate acyltransferase converts LPA into phosphatidic acid (PA or 1,2-diacyl-sn-glycerol 3-phosphate) by esterifying an acyl-group to the sn-2 position of the glycerol backbone. PA is then transferred to the inner mitochondrial membrane to continue cardiolipin synthesis. Fourth, magnesium-dependent phosphatidate cytidylyltransferase catalyzes the conversion of PA into CDP-diacylglycerol. Fifth, CDP-diacylglycerol--glycerol-3-phosphate 3-phosphatidyltransferase synthesizes phosphatidylglycerophosphate (PGP). Sixth, phosphatidylglycerophosphatase and protein-tyrosine phosphatase dephosphorylates PGP to form phosphatidylglycerol (PG). Last, cardiolipin synthase catalyzes the synthesis of cardiolipin by transferring a phosphatidyl group from a second CDP-diacylglycerol to PG. It requires a divalent metal cation cofactor.

Steps:
1. NADH + Dihydroxyacetone phosphate + Hydrogen Ion => NAD + Glycerol 3-phosphate; catalyst: Glycerol-3-phosphate dehydrogenase [NAD(+)], cytoplasmic (Gpd1l)
2. Palmitoleyl-CoA + Glycerol 3-phosphate => Coenzyme A + LPA(16:1(9Z)/0:0); catalyst: Glycerol-3-phosphate acyltransferase 2, mitochondrial (Gpat2)
3. LPA(16:1(9Z)/0:0) + Palmityl-CoA => Coenzyme A + PA(16:1(9Z)/16:0); catalyst: 1-acylglycerol-3-phosphate O-acyltransferase 1
4. Transport: PA(16:1(9Z)/16:0) [Mitochondrial Outer Membrane] => PA(16:1(9Z)/16:0) [Mitochondrial Inner Membrane]
5. Cytidine triphosphate + PA(16:1(9Z)/16:0) => CDP-DG(16:1(9Z)/16:0) + Pyrophosphate; catalyst: Phosphatidate cytidylyltransferase (Cds2); EC 2.7.7.41
6. CDP-DG(16:1(9Z)/16:0) + Glycerol 3-phosphate => Cytidine monophosphate + PGP(16:1(9Z)/16:0); catalyst: CDP-diacylglycerol--glycerol-3-phosphate 3-phosphatidyltransferase (Pgs1); EC 2.7.8.5
7. PGP(16:1(9Z)/16:0) + Water => PG(16:1(9Z)/16:0) + Phosphate; catalyst: Phosphatidylglycerophosphatase and protein-tyrosine phosphatase 1 (Ptpmt1)
8. CDP-DG(16:1(9Z)/18:1(11Z)) + PG(16:1(9Z)/16:0) => Cytidine monophosphate + CL(16:1(9Z)/16:0/16:1(9Z)/18:1(11Z)); catalyst: Cardiolipin synthase (CMP-forming) (Crls1)

Linked pathways:
Glycolysis via Dihydroxyacetone phosphate

Proteins:
Phosphatidate cytidylyltransferase (Cds2, G3V8W2); Phosphatidylglycerophosphatase and protein-tyrosine phosphatase 1 (Ptpmt1, G3V7B6); CDP-diacylglycerol--glycerol-3-phosphate 3-phosphatidyltransferase (Pgs1, D4A5W8); Cardiolipin synthase (CMP-forming) (Crls1, Q5U2V5); Glycerol-3-phosphate dehydrogenase [NAD(+)] (Gpd1l, D3ZAP9); Glycerol-3-phosphate acyltransferase 2, mitochondrial (Gpat2, D3ZI76); 1-acylglycerol-3-phosphate O-acyltransferase 1

Metabolites:
CDP-DG(16:1(9Z)/16:0); CDP-DG(16:1(9Z)/18:1(11Z)); CL(16:1(9Z)/16:0/16:1(9Z)/18:1(11Z)); Coenzyme A; Cytidine monophosphate; Cytidine triphosphate; Dihydroxyacetone phosphate; Glycerol 3-phosphate; Hydrogen Ion; LPA(16:1(9Z)/0:0); NAD; NADH; PA(16:1(9Z)/16:0); PG(16:1(9Z)/16:0); PGP(16:1(9Z)/16:0); Palmitoleyl-CoA; Palmityl-CoA; Phosphate; Pyrophosphate; Water